# Penicillin and cephalosporin biosynthesis - Psychrobacillus sp. INOP01
KEGG pathway psyb00311
Organism: Psychrobacillus sp. INOP01 (Prokaryotes > Bacteria > Bacilli > Psychrobacillus)
The steps and any description are KEGG's general ones. This genome's genes are matched to them by orthology.
Class: Metabolism > Biosynthesis of other secondary metabolites

## Reactions
  Cephalosporin C => Deacetylcephalosporin C. Cephalosporin C + H2O <=> Deacetylcephalosporin C + Acetate (R03062, EC 3.1.1.41). Catalysed by cephalosporin-C deacetylase: KD050_13065.
  Penicillin => 6-Aminopenicillanate. Penicillin + H2O <=> Carboxylate + 6-Aminopenicillanate (R02170, EC 3.5.1.11). Catalysed by penicillin G amidase: KD050_08420.
  Penicillin => Penicilloic acid. Penicillin + H2O <=> Penicilloic acid (R06363, EC 3.5.2.6). Catalysed by beta-lactamase class A: KD050_10410, bla (KD050_18480).
